Reactions with no subsystem in Zea mays (part 8 of 24)
Subsystem of corn_fba (LucianaMartins26/DielModels), a genome-scale metabolic model of Zea mays. It holds 2791 reactions and 3047 genes.

800. EC 1.7.1.1 (NITRATE-REDUCTASE-NADH-RXN) (NITRATE_REDUCTASE_NADH_RXN_Night)
   NITRATE Night + NADH Night + H+ (PROTON) Night ⇌ H2O (WATER) Night + NITRITE Night + NAD+ (NAD) Night  (cytoplasm Night)

801. EC 1.1.1.14 (RXN-7644) (RXN_7644_Night)
   D-sorbitol (SORBITOL) Night + NAD+ (NAD) Night ⇌ NADH Night + H+ (PROTON) Night + FRU Night  (cytoplasm Night)

802. CarbohydratesSink (CarbohydratesSink_Night)
   0.4 hemicellulose [fixed_biomass] Night [fixed_biomass Night] + 0.259 polysaccharide_galacturonate_unit Night [cytoplasm Night] + 0.056 beta-D-galactose (GALACTOSE) Night [cytoplasm Night] + 2.22 CELLULOSE_monomer_equivalent Night [cytoplasm Night] + 0.278 beta-D-glucose (GLC) Night [cytoplasm Night] + 0.146 SUCROSE Night [cytoplasm Night] + 0.111 FRU Night [cytoplasm Night] + 0.039 D-mannose 6-phosphate (MANNOSE-6P) Night [cytoplasm Night] + 0.067 RIBOSE Night [cytoplasm Night] → carbohydrates [fixed_biomass] Night [fixed_biomass Night] Closed in the default model.

803. EC 3.2.1.80 (RXN-1841) (RXN_1841_Night)
   H2O (WATER) Night + 1-KESTOTRIOSE Night ⇌ SUCROSE Night + FRU Night  (cytoplasm Night)

804. EC 2.7.1.4 (RXN-11503) (RXN_11503_Night)
   FRU Night + ATP Night ⇌ D-fructose 6-phosphate (FRUCTOSE-6P) Night + H+ (PROTON) Night + ADP Night  (cytoplasm Night)

805. EC 3.1.3.46 (3.1.3.46-RXN) (EC_3_1_3_46_Night)
   beta-D-fructose 2,6-bisphosphate (CPD-535) Night + H2O (WATER) Night ⇌ D-fructose 6-phosphate (FRUCTOSE-6P) Night + phosphate (|Pi|) Night  (cytoplasm Night)

806. EC 2.7.1.4 (FRUCTOKINASE-RXN) (FRUCTOKINASE_RXN_Night)
   beta-D-fructofuranose (BETA-D-FRUCTOSE) Night + ATP Night ⇌ D-fructose 6-phosphate (FRUCTOSE-6P) Night + H+ (PROTON) Night + ADP Night  (cytoplasm Night)

807. EC 2.7.1.90 (2.7.1.90-RXN) (EC_2_7_1_90_Night)
   diphosphate (PPI) Night + D-fructose 6-phosphate (FRUCTOSE-6P) Night ⇌ fructose-1,6-bisphosphate (FRUCTOSE-16-DIPHOSPHATE) Night + phosphate (|Pi|) Night + H+ (PROTON) Night  (cytoplasm Night)

808. EC 2.7.1.11 (6PFRUCTPHOS-RXN) (_6PFRUCTPHOS_RXN_Night)
   D-fructose 6-phosphate (FRUCTOSE-6P) Night + ATP Night ⇌ fructose-1,6-bisphosphate (FRUCTOSE-16-DIPHOSPHATE) Night + H+ (PROTON) Night + ADP Night  (cytoplasm Night)

809. EC 3.1.3.11 (F16BDEPHOS-RXN) (F16BDEPHOS_RXN_Night)
   H2O (WATER) Night + fructose-1,6-bisphosphate (FRUCTOSE-16-DIPHOSPHATE) Night ⇌ phosphate (|Pi|) Night + D-fructose 6-phosphate (FRUCTOSE-6P) Night  (cytoplasm Night)

810. EC 2.2.1.1 (2TRANSKETO-RXN) (_2TRANSKETO_RXN_Night)
   D-erythrose 4-phosphate (ERYTHROSE-4P) Night + D-xylulose 5-phosphate (XYLULOSE-5-PHOSPHATE) Night ⇌ D-fructose 6-phosphate (FRUCTOSE-6P) Night + D-glyceraldehyde 3-phosphate (GAP) Night  (cytoplasm Night)

811. EC 2.2.1.2 (TRANSALDOL-RXN) (TRANSALDOL_RXN_Night)
   D-sedoheptulose 7-phosphate (D-SEDOHEPTULOSE-7-P) Night + D-glyceraldehyde 3-phosphate (GAP) Night ⇌ D-fructose 6-phosphate (FRUCTOSE-6P) Night + D-erythrose 4-phosphate (ERYTHROSE-4P) Night  (cytoplasm Night)

812. EC 2.5.1.54 (DAHPSYN-RXN) (DAHPSYN_RXN_Night)
   H2O (WATER) Night + D-erythrose 4-phosphate (ERYTHROSE-4P) Night + phosphoenolpyruvate (PHOSPHO-ENOL-PYRUVATE) Night ⇌ 3-deoxy-D-arabino-heptulosonate-7-phosphate (3-DEOXY-D-ARABINO-HEPTULOSONATE-7-P) Night + phosphate (|Pi|) Night  (cytoplasm Night)

813. EC 4.2.3.4 (3-DEHYDROQUINATE-SYNTHASE-RXN) (_3_DEHYDROQUINATE_SYNTHASE_RXN_Night)
   3-deoxy-D-arabino-heptulosonate-7-phosphate (3-DEOXY-D-ARABINO-HEPTULOSONATE-7-P) Night ⇌ 3-dehydroquinate (DEHYDROQUINATE) Night + phosphate (|Pi|) Night  (cytoplasm Night)

814. EC 4.2.1.10 (3-DEHYDROQUINATE-DEHYDRATASE-RXN) (_3_DEHYDROQUINATE_DEHYDRATASE_RXN_Night)
   3-dehydroquinate (DEHYDROQUINATE) Night ⇌ H2O (WATER) Night + 3-dehydroshikimate (3-DEHYDRO-SHIKIMATE) Night  (cytoplasm Night)

815. EC 1.1.1.282 (RXN-7968-SHIKIMATE/NAD//3-DEHYDRO-SHIKIMATE/NADH/PROTON.47.) (RXN_7968_SHIKIMATE_NAD__3_DEHYDRO_SHIKIMATE_NADH_PROTON_47__Night)
   NADH Night + 3-dehydroshikimate (3-DEHYDRO-SHIKIMATE) Night + H+ (PROTON) Night ⇌ SHIKIMATE Night + NAD+ (NAD) Night  (cytoplasm Night)

816. EC 1.1.1.35 (RXN-12490) (RXN_12490_Night)
   (S)-3-hydroxydecanoyl-CoA (CPD0-2244) Night + NAD+ (NAD) Night ⇌ 3-oxodecanoyl-CoA (CPD0-2123) Night + NADH Night + H+ (PROTON) Night  (cytoplasm Night)

817. EC 2.3.1.16 (RXN-13617) (RXN_13617_Night)
   ACETYL-COA Night + octanoyl-CoA (CPD-196) Night ⇌ coenzyme A (CO-A) Night + 3-oxodecanoyl-CoA (CPD0-2123) Night  (cytoplasm Night)

818. EC 3.1.2.- (LINOLEOYL-RXN) (LINOLEOYL_RXN_Night)
   linoleoyl-CoA (CPD-18) Night + H2O (WATER) Night ⇌ coenzyme A (CO-A) Night + H+ (PROTON) Night + linoleate (LINOLEIC_ACID) Night  (cytoplasm Night)

819. EC 2.3.1.- (RXN-8138) (RXN_8138_Night)
   pelargonidin-3,5-diglucoside (CPD-7137) Night + CAFFEOYL-COA Night ⇌ coenzyme A (CO-A) Night + bisdemalonylsalvianin (CPD-7140) Night  (cytoplasm Night)

820. EC 3.1.2.- (RXN-9666) (RXN_9666_Night)
   OLEOYL-COA Night + H2O (WATER) Night ⇌ coenzyme A (CO-A) Night + oleate (OLEATE-CPD) Night + H+ (PROTON) Night  (cytoplasm Night)

821. EC 6.2.1.34 (6.2.1.34-RXN) (EC_6_2_1_34_Night)
   coenzyme A (CO-A) Night + ferulate (FERULIC-ACID) Night + ATP Night ⇌ AMP Night + diphosphate (PPI) Night + FERULOYL-COA Night  (cytoplasm Night)

822. EC 2.3.1.110 (TYRAMINE-N-FERULOYLTRANSFERASE-RXN) (TYRAMINE_N_FERULOYLTRANSFERASE_RXN_Night)
   TYRAMINE Night + FERULOYL-COA Night ⇌ N-feruloyltyramine (CPD-440) Night + coenzyme A (CO-A) Night + H+ (PROTON) Night  (cytoplasm Night)

823. EC 3.1.2.4 (3-HYDROXYISOBUTYRYL-COA-HYDROLASE-RXN) (EC_3_1_2_4_Night)
   H2O (WATER) Night + (S)-3-hydroxy-isobutanoyl-CoA (CPD-12173) Night ⇌ coenzyme A (CO-A) Night + (S)-3-hydroxy-isobutanoate (CPD-12175) Night + H+ (PROTON) Night  (cytoplasm Night)

824. EC 6.2.1.3 (ACYLCOASYN-RXN-DODECANOATE/CO-A/ATP//LAUROYLCOA-CPD/PPI/AMP.45.) (ACYLCOASYN_RXN_DODECANOATE_CO_A_ATP__LAUROYLCOA_CPD_PPI_AMP_45__Night)
   coenzyme A (CO-A) Night + laurate (DODECANOATE) Night + ATP Night ⇌ AMP Night + diphosphate (PPI) Night + lauroyl-CoA (LAUROYLCOA-CPD) Night  (cytoplasm Night)

825. EC 4.2.3.48 (RXN-8616) (RXN_8616_Night)
   (2E,6E)-farnesyl diphosphate (FARNESYL-PP) Night + H2O (WATER) Night ⇌ diphosphate (PPI) Night + (3S,6E)-nerolidol (CPD-12568) Night  (cytoplasm Night)

826. EC 3.1.7.6 (RXN-8617) (RXN_8617_Night)
   H2O (WATER) Night + (2E,6E)-farnesyl diphosphate (FARNESYL-PP) Night ⇌ (2E,6E)-farnesol (2-TRANS6-TRANS-FARNESOL) Night + diphosphate (PPI) Night  (cytoplasm Night)

827. EC 2.5.1.85 (RXN-11486) (RXN_11486_Night)
   5 isopentenyl diphosphate (DELTA3-ISOPENTENYL-PP) Night + all-trans-geranyl-geranyl diphosphate (GERANYLGERANYL-PP) Night ⇌ all-trans-nonaprenyl diphosphate (SOLANESYL-PYROPHOSPHATE) Night + 5 diphosphate (PPI) Night  (cytoplasm Night)

828. EC 3.6.1.- (H2NEOPTERINP3PYROPHOSPHOHYDRO-RXN) (H2NEOPTERINP3PYROPHOSPHOHYDRO_RXN_Night)
   7,8-dihydroneopterin triphosphate (DIHYDRONEOPTERIN-P3) Night + H2O (WATER) Night ⇌ diphosphate (PPI) Night + H+ (PROTON) Night + 7,8-dihydroneopterin 3'-phosphate (DIHYDRONEOPTERIN-P) Night  (cytoplasm Night)

829. EC 3.6.1.- (DIHYDRONEOPTERIN-MONO-P-DEPHOS-RXN) (DIHYDRONEOPTERIN_MONO_P_DEPHOS_RXN_Night)
   7,8-dihydroneopterin 3'-phosphate (DIHYDRONEOPTERIN-P) Night + H2O (WATER) Night ⇌ 7,8-dihydro-D-neopterin (DIHYDRO-NEO-PTERIN) Night + phosphate (|Pi|) Night  (cytoplasm Night)

830. EC 4.1.2.25 (H2NEOPTERINALDOL-RXN) (H2NEOPTERINALDOL_RXN_Night)
   7,8-dihydro-D-neopterin (DIHYDRO-NEO-PTERIN) Night ⇌ GLYCOLALDEHYDE Night + 6-hydroxymethyl-7,8-dihydropterin (AMINO-OH-HYDROXYMETHYL-DIHYDROPTERIDINE) Night  (cytoplasm Night)

831. EC 4.1.2.25 (RXN-10857) (RXN_10857_Night)
   7,8-dihydromonapterin (CPD-11770) Night ⇌ GLYCOLALDEHYDE Night + 6-hydroxymethyl-7,8-dihydropterin (AMINO-OH-HYDROXYMETHYL-DIHYDROPTERIDINE) Night  (cytoplasm Night)

832. EC 2.7.6.3 (H2PTERIDINEPYROPHOSPHOKIN-RXN) (H2PTERIDINEPYROPHOSPHOKIN_RXN_Night)
   ATP Night + 6-hydroxymethyl-7,8-dihydropterin (AMINO-OH-HYDROXYMETHYL-DIHYDROPTERIDINE) Night ⇌ AMP Night + H+ (PROTON) Night + 6-hydroxymethyl-dihydropterin diphosphate (DIHYDROPTERIN-CH2OH-PP) Night  (cytoplasm Night)

833. EC 2.5.1.15 (H2PTEROATESYNTH-RXN) (H2PTEROATESYNTH_RXN_Night)
   6-hydroxymethyl-dihydropterin diphosphate (DIHYDROPTERIN-CH2OH-PP) Night + 4-aminobenzoate (P-AMINO-BENZOATE) Night ⇌ 7,8-dihydropteroate (7-8-DIHYDROPTEROATE) Night + diphosphate (PPI) Night  (cytoplasm Night)

834. RXN-9386 (RXN_9386_Night)
   |GLN-tRNAs| Night + H+ (PROTON) Night + L-glutamate (GLT) Night + ATP Night ⇌ AMP Night + diphosphate (PPI) Night + |L-glutamyl-tRNAGln| Night  (cytoplasm Night)

835. EC 2.5.1.- (RXN-4305) (RXN_4305_Night)
   dimethylallyl diphosphate (CPD-4211) Night + ADP Night ⇌ N6-(delta2-isopentenyl)-adenosine 5'-diphosphate (CPD-4203) Night + diphosphate (PPI) Night  (cytoplasm Night)

836. EC 3.6.1.19 (3.6.1.19-RXN-UTP/WATER//UMP/PPI/PROTON.26.) (_3_6_1_19_RXN_UTP_WATER__UMP_PPI_PROTON_26__Night)
   H2O (WATER) Night + UTP Night ⇌ diphosphate (PPI) Night + uridine-5'-phosphate (UMP) Night + H+ (PROTON) Night  (cytoplasm Night)

837. EC 2.5.1.- (RXN-7663) (RXN_7663_Night)
   chlorophyllide a (CHLOROPHYLLIDE-A) Night + H+ (PROTON) Night + all-trans-geranyl-geranyl diphosphate (GERANYLGERANYL-PP) Night ⇌ diphosphate (PPI) Night + geranylgeranyl-chlorophyll a (CPD-7005) Night  (cytoplasm Night)

838. EC 1.3.1.- (RXN-7664) (RXN_7664_Night)
   geranylgeranyl-chlorophyll a (CPD-7005) Night + NADPH Night + H+ (PROTON) Night ⇌ dihydrogeranylgeranyl-chlorophyll a (CPD-7004) Night + NADP+ (NADP) Night  (cytoplasm Night)

839. EC 1.3.1.- (RXN-7665) (RXN_7665_Night)
   NADPH Night + H+ (PROTON) Night + dihydrogeranylgeranyl-chlorophyll a (CPD-7004) Night ⇌ NADP+ (NADP) Night + tetrahydrogeranylgeranyl-chlorophyll a (CPD-7006) Night  (cytoplasm Night)

840. EC 1.3.1.- (RXN-7666) (RXN_7666_Night)
   tetrahydrogeranylgeranyl-chlorophyll a (CPD-7006) Night + NADPH Night + H+ (PROTON) Night ⇌ chlorophyll a (CHLOROPHYLL-A) Night + NADP+ (NADP) Night  (cytoplasm Night)

841. EC 3.1.1.14 (RXN-7738) (RXN_7738_Night)
   H2O (WATER) Night + chlorophyll a (CHLOROPHYLL-A) Night ⇌ PHYTOL Night + chlorophyllide a (CHLOROPHYLLIDE-A) Night + H+ (PROTON) Night  (cytoplasm Night)

842. EC 1.3.1.33 (RXN1F-10) (RXN1F_10_Night)
   NADPH Night + H+ (PROTON) Night + monovinyl protochlorophyllide a (MONO-VINYL-PROTOCHLOROPHYLLIDE-A) Night ⇌ NADP+ (NADP) Night + chlorophyllide a (CHLOROPHYLLIDE-A) Night  (cytoplasm Night)

843. EC 1.3.1.75 (RXN-5286) (RXN_5286_Night)
   NADP+ (NADP) Night + chlorophyllide a (CHLOROPHYLLIDE-A) Night ⇌ divinylchlorophyllide a (DIVINYLCHLOROPHYLLIDE-A) Night + NADPH Night + H+ (PROTON) Night  (cytoplasm Night)

844. EC 1.3.1.33 (RXN-5285) (RXN_5285_Night)
   NADPH Night + divinyl protochlorophyllide a (DIVINYL-PROTOCHLOROPHYLLIDE-A) Night + H+ (PROTON) Night ⇌ divinylchlorophyllide a (DIVINYLCHLOROPHYLLIDE-A) Night + NADP+ (NADP) Night  (cytoplasm Night)

845. N-hydroxy-L-tryptophan N-monooxygenase (RXN-12062) (RXN_12062_Night)
   N-hydroxy-L-tryptophan (CPD-13026) Night + NADPH Night + oxygen (OXYGEN-MOLECULE) Night + H+ (PROTON) Night ⇌ H2O (WATER) Night + N,N-dihydroxy-L-tryptophan (CPD-13027) Night + NADP+ (NADP) Night  (cytoplasm Night)

846. N,N-dihydroxy-L-tryptophan carboxy-lyase (RXN-12063) (RXN_12063_Night)
   N,N-dihydroxy-L-tryptophan (CPD-13027) Night + H+ (PROTON) Night ⇌ H2O (WATER) Night + CO2 (CARBON-DIOXIDE) Night + (E)-indol-3-ylacetaldoxime (INDOLE-3-ACETALDOXIME) Night  (cytoplasm Night)

847. indol-3-ylacetaldoxime isomerase (RXN-12064) (RXN_12064_Night)
   (E)-indol-3-ylacetaldoxime (INDOLE-3-ACETALDOXIME) Night ⇌ (Z)-indol-3-ylacetaldoxime (CPD-13028) Night  (cytoplasm Night)

848. EC 4.99.1.6 (RXN-1403) (RXN_1403_Night)
   (Z)-indol-3-ylacetaldoxime (CPD-13028) Night ⇌ H2O (WATER) Night + indole-3-acetonitrile (INDOLEYL-CPD) Night  (cytoplasm Night)

849. EC 4.2.1.84 (RXN-7567) (RXN_7567_Night)
   indole-3-acetonitrile (INDOLEYL-CPD) Night + H2O (WATER) Night ⇌ indole-3-acetamide (CPD-237) Night  (cytoplasm Night)

850. EC 3.5.5.1 (RXN-1404) (RXN_1404_Night)
   2 H2O (WATER) Night + indole-3-acetonitrile (INDOLEYL-CPD) Night ⇌ AMMONIA Night + H+ (PROTON) Night + indole-3-acetate (INDOLE_ACETATE_AUXIN) Night  (cytoplasm Night)

851. EC 1.4.3.4 (RXN-1401) (RXN_1401_Night)
   H2O (WATER) Night + oxygen (OXYGEN-MOLECULE) Night + TRYPTAMINE Night ⇌ indole acetaldehyde (INDOLE_ACETALDEHYDE) Night + H+ (PROTON) Night + AMMONIA Night + hydrogen peroxide (HYDROGEN-PEROXIDE) Night  (cytoplasm Night)

852. EC 1.4.3.10 (PUTRESCINE-OXIDASE-RXN) (PUTRESCINE_OXIDASE_RXN_Night)
   H2O (WATER) Night + PUTRESCINE Night + oxygen (OXYGEN-MOLECULE) Night ⇌ H+ (PROTON) Night + 4-aminobutanal (4-AMINO-BUTYRALDEHYDE) Night + AMMONIA Night + hydrogen peroxide (HYDROGEN-PEROXIDE) Night  (cytoplasm Night)

853. EC 3.5.4.4 (ADENODEAMIN-RXN) (ADENODEAMIN_RXN_Night)
   H2O (WATER) Night + ADENOSINE Night ⇌ INOSINE Night + AMMONIA Night  (cytoplasm Night)

854. EC 6.3.1.2 (GLUTAMINESYN-RXN) (GLUTAMINESYN_RXN_Night)
   L-glutamate (GLT) Night + AMMONIA Night + ATP Night ⇌ phosphate (|Pi|) Night + ADP Night + L-glutamine (GLN) Night  (cytoplasm Night)

855. EC 4.3.3.6 (RXN-11322) (RXN_11322_Night)
   D-ribose 5-phosphate (RIBOSE-5P) Night + L-glutamine (GLN) Night + D-glyceraldehyde 3-phosphate (GAP) Night ⇌ pyridoxal 5'-phosphate (PYRIDOXAL_PHOSPHATE) Night + 3 H2O (WATER) Night + phosphate (|Pi|) Night + L-glutamate (GLT) Night + H+ (PROTON) Night  (cytoplasm Night)

856. EC 2.6.1.5 (TYROSINE-AMINOTRANSFERASE-RXN) (TYROSINE_AMINOTRANSFERASE_RXN_Night)
   L-tyrosine (TYR) Night + 2-oxoglutarate (2-KETOGLUTARATE) Night ⇌ 4-hydroxyphenylpyruvate (P-HYDROXY-PHENYLPYRUVATE) Night + L-glutamate (GLT) Night  (cytoplasm Night)

857. EC 4.1.1.15 (GLUTDECARBOX-RXN) (GLUTDECARBOX_RXN_Night)
   L-glutamate (GLT) Night + H+ (PROTON) Night ⇌ CO2 (CARBON-DIOXIDE) Night + 4-aminobutanoate (4-AMINO-BUTYRATE) Night  (cytoplasm Night)

858. EC 1.2.1.19 (AMINOBUTDEHYDROG-RXN) (AMINOBUTDEHYDROG_RXN_Night)
   4-aminobutanal (4-AMINO-BUTYRALDEHYDE) Night + H2O (WATER) Night + NAD+ (NAD) Night ⇌ NADH Night + 2 H+ (PROTON) Night + 4-aminobutanoate (4-AMINO-BUTYRATE) Night  (cytoplasm Night)

859. EC 1.8.1.4 (RXN0-1132) (RXN0_1132_Night)
   |Pyruvate-dehydrogenase-dihydrolipoate| Night + NAD+ (NAD) Night ⇌ |Pyruvate-dehydrogenase-lipoate| Night + NADH Night + H+ (PROTON) Night  (cytoplasm Night)

860. EC 1.3.1.9 (RXN-9635) (RXN_9635_Night)
   |Octadec-2-enoyl-ACPs| Night + NADH Night + H+ (PROTON) Night ⇌ |Stearoyl-ACPs| Night + NAD+ (NAD) Night  (cytoplasm Night)

861. EC 1.2.1.28 (BENZALDEHYDE-DEHYDROGENASE-NAD+-RXN) (BENZALDEHYDE_DEHYDROGENASE_NAD__RXN_Night)
   BENZALDEHYDE Night + H2O (WATER) Night + NAD+ (NAD) Night ⇌ BENZOATE Night + NADH Night + 2 H+ (PROTON) Night  (cytoplasm Night)

862. EC 1.2.3.9 (RXN-8088) (RXN_8088_Night)
   H2O (WATER) Night + BENZALDEHYDE Night + oxygen (OXYGEN-MOLECULE) Night ⇌ H+ (PROTON) Night + BENZOATE Night + hydrogen peroxide (HYDROGEN-PEROXIDE) Night  (cytoplasm Night)

863. EC 1.8.3.1 (SULFITE-OXIDASE-RXN) (SULFITE_OXIDASE_RXN_Night)
   sulfite (SO3) Night + H2O (WATER) Night + oxygen (OXYGEN-MOLECULE) Night ⇌ SULFATE Night + hydrogen peroxide (HYDROGEN-PEROXIDE) Night  (cytoplasm Night)

864. EC 1.2.3.1 (ALDEHYDE-OXIDASE-RXN-2-TRANS6-TRANS-FARNESAL/OXYGEN-MOLECULE/WATER//CPD-12585/HYDROGEN-PEROXIDE/PROTON.82.) (ALDEHYDE_OXIDASE_RXN_2_TRANS6_TRANS_FARNESAL_OXYGEN_MOLECULE_WATER__CPD_12585_HYDROGEN_PEROXIDE_PROTON_82__Night)
   (2E,6E)-farnesal (2-TRANS6-TRANS-FARNESAL) Night + H2O (WATER) Night + oxygen (OXYGEN-MOLECULE) Night ⇌ (2-trans-6-trans)-farnesoate (CPD-12585) Night + H+ (PROTON) Night + hydrogen peroxide (HYDROGEN-PEROXIDE) Night  (cytoplasm Night)

865. EC 1.2.1.3 (RXN-11619) (RXN_11619_Night)
   (2E,6E)-farnesal (2-TRANS6-TRANS-FARNESAL) Night + H2O (WATER) Night + NAD+ (NAD) Night ⇌ NADH Night + (2-trans-6-trans)-farnesoate (CPD-12585) Night + 2 H+ (PROTON) Night  (cytoplasm Night)

866. EC 1.1.1.170 (RXN66-313-CPD-4577/NAD//CPD-4578/NADH/CARBON-DIOXIDE.43.) (RXN66_313_CPD_4577_NAD__CPD_4578_NADH_CARBON_DIOXIDE_43__Night)
   4alpha-carboxy-4beta-methyl-5alpha-cholesta-8,24-dien-3beta-ol (CPD-4577) Night + NAD+ (NAD) Night ⇌ 3-keto-4-methylzymosterol (CPD-4578) Night + NADH Night + CO2 (CARBON-DIOXIDE) Night  (cytoplasm Night)

867. EC 1.1.1.170 (RXN66-313) (RXN66_313_Night)
   NAD-P-OR-NOP Night + 4alpha-carboxy-4beta-methyl-5alpha-cholesta-8,24-dien-3beta-ol (CPD-4577) Night ⇌ 3-keto-4-methylzymosterol (CPD-4578) Night + CO2 (CARBON-DIOXIDE) Night + NADH-P-OR-NOP Night  (cytoplasm Night)

868. EC 1.1.1.270 (RXN66-314) (RXN66_314_Night)
   NADPH Night + 3-keto-4-methylzymosterol (CPD-4578) Night + H+ (PROTON) Night ⇌ 4alpha-methyl-zymosterol (4-METHYL-824-CHOLESTADIENOL) Night + NADP+ (NADP) Night  (cytoplasm Night)

869. EC 1.14.13.21 (RXN-12510) (RXN_12510_Night)
   kaempferol (CPD1F-90) Night + NADPH Night + oxygen (OXYGEN-MOLECULE) Night + H+ (PROTON) Night ⇌ quercetin (CPD-520) Night + H2O (WATER) Night + NADP+ (NADP) Night  (cytoplasm Night)

870. EC 1.1.1.237 (RXN-7632) (RXN_7632_Night)
   3,4-dihydroxyphenylpyruvate (34-DIHYDROXYPHENYLPYRUVATE) Night + NADPH Night + H+ (PROTON) Night ⇌ R(+)-3,4-dihydroxyphenyllactate (CPD-6982) Night + NADP+ (NADP) Night  (cytoplasm Night)

871. EC 1.1.1.81 (HYDROXYPYRUVATE-REDUCTASE-RXN-GLYCERATE/NADP//OH-PYR/NADPH/PROTON.36.) (HYDROXYPYRUVATE_REDUCTASE_RXN_GLYCERATE_NADP__OH_PYR_NADPH_PROTON_36__Night)
   NADP+ (NADP) Night + D-glycerate (GLYCERATE) Night ⇌ NADPH Night + hydroxypyruvate (OH-PYR) Night + H+ (PROTON) Night  (cytoplasm Night)

872. EC 1.3.1.78 (RXN-5682) (RXN_5682_Night)
   L-arogenate (CPD-659) Night + NADP+ (NADP) Night ⇌ NADPH Night + CO2 (CARBON-DIOXIDE) Night + L-tyrosine (TYR) Night  (cytoplasm Night)

873. EC 1.14.13.70 (RXN-11881) (RXN_11881_Night)
   4alpha,14alpha-dimethyl-5alpha-cholesta-8,24-dien-3beta-ol (CPD-12852) Night + 3 NADPH Night + 3 oxygen (OXYGEN-MOLECULE) Night + 2 H+ (PROTON) Night ⇌ 4alpha-methyl-5alpha-cholesta-8,14,24-trien-3beta-ol (CPD-12853) Night + 4 H2O (WATER) Night + FORMATE Night + 3 NADP+ (NADP) Night  (cytoplasm Night)

874. EC 1.14.13.70 (RXN-13708) (RXN_13708_Night)
   3 NADPH Night + 3 oxygen (OXYGEN-MOLECULE) Night + 4alpha,14alpha-dimethyl-5alpha-cholesta-8,24-dien-3beta-ol (CPD-12852) Night + 2 H+ (PROTON) Night ⇌ 4 H2O (WATER) Night + FORMATE Night + 3 NADP+ (NADP) Night + 4alpha-methyl-5alpha-cholesta-8,14,24-trien-3beta-ol (CPD-12853) Night  (cytoplasm Night)

875. EC 3.5.1.10 (FORMYLTHFDEFORMYL-RXN) (FORMYLTHFDEFORMYL_RXN_Night)
   H2O (WATER) Night + 10-formyl-tetrahydrofolate (10-FORMYL-THF) Night ⇌ tetrahydrofolate (THF) Night + H+ (PROTON) Night + FORMATE Night  (cytoplasm Night)

876. EC 1.2.1.2 (1.2.1.2-RXN) (EC_1_2_1_2_Night)
   FORMATE Night + NAD+ (NAD) Night ⇌ NADH Night + CO2 (CARBON-DIOXIDE) Night  (cytoplasm Night)

877. EC 1.1.1.31 (3-HYDROXYISOBUTYRATE-DEHYDROGENASE-RXN) (_3_HYDROXYISOBUTYRATE_DEHYDROGENASE_RXN_Night)
   (S)-3-hydroxy-isobutanoate (CPD-12175) Night + NAD+ (NAD) Night ⇌ NADH Night + (S)-methylmalonate-semialdehyde (CH3-MALONATE-S-ALD) Night + H+ (PROTON) Night  (cytoplasm Night)

878. EC 1.1.1.170 (1.1.1.170-RXN-CPD-5846/NAD//NADH/CARBON-DIOXIDE/4-ALPHA-METHYL-5-ALPHA-CHOLEST-7-EN-3-ON.75.) (_1_1_1_170_RXN_CPD_5846_NAD__NADH_CARBON_DIOXIDE_4_ALPHA_METHYL_5_ALPHA_CHOLEST_7_EN_3_ON_75__Night)
   3beta-hydroxy-4beta-methyl-5alpha-cholest-7-ene-4alpha-carboxylate (CPD-5846) Night + NAD+ (NAD) Night ⇌ NADH Night + 4alpha-methyl-5alpha-cholest-7-en-3-one (4-ALPHA-METHYL-5-ALPHA-CHOLEST-7-EN-3-ON) Night + CO2 (CARBON-DIOXIDE) Night  (cytoplasm Night)

879. EC 1.1.1.284 (RXN-2962-S-HYDROXYMETHYLGLUTATHIONE/NAD//CPD-548/NADH/PROTON.52.) (RXN_2962_S_HYDROXYMETHYLGLUTATHIONE_NAD__CPD_548_NADH_PROTON_52__Night)
   S-HYDROXYMETHYLGLUTATHIONE Night + NAD+ (NAD) Night ⇌ S-formylglutathione (CPD-548) Night + NADH Night + H+ (PROTON) Night  (cytoplasm Night)

880. EC 1.1.1.284 (RXN-2962-S-HYDROXYMETHYLGLUTATHIONE/NADP//CPD-548/NADPH/PROTON.54.) (RXN_2962_S_HYDROXYMETHYLGLUTATHIONE_NADP__CPD_548_NADPH_PROTON_54__Night)
   S-HYDROXYMETHYLGLUTATHIONE Night + NADP+ (NADP) Night ⇌ NADPH Night + S-formylglutathione (CPD-548) Night + H+ (PROTON) Night  (cytoplasm Night)

881. EC 1.1.1.284 (RXN-2962) (RXN_2962_Night)
   NAD-P-OR-NOP Night + S-HYDROXYMETHYLGLUTATHIONE Night ⇌ S-formylglutathione (CPD-548) Night + NADH-P-OR-NOP Night + H+ (PROTON) Night  (cytoplasm Night)

882. EC 1.5.1.12 (RXN-11632) (RXN_11632_Night)
   (S)-1-pyrroline-5-carboxylate (L-DELTA1-PYRROLINE_5-CARBOXYLATE) Night + 2 H2O (WATER) Night + NAD-P-OR-NOP Night ⇌ L-glutamate (GLT) Night + NADH-P-OR-NOP Night + H+ (PROTON) Night  (cytoplasm Night)

883. EC 2.6.1.49 (2.6.1.49-RXN) (EC_2_6_1_49_Night)
   L-dopa (L-DIHYDROXY-PHENYLALANINE) Night + 2-oxoglutarate (2-KETOGLUTARATE) Night ⇌ L-glutamate (GLT) Night + 3,4-dihydroxyphenylpyruvate (34-DIHYDROXYPHENYLPYRUVATE) Night  (cytoplasm Night)

884. EC 1.4.1.13 (GLUTAMATESYN-RXN) (GLUTAMATESYN_RXN_Night)
   NADPH Night + L-glutamine (GLN) Night + H+ (PROTON) Night + 2-oxoglutarate (2-KETOGLUTARATE) Night ⇌ NADP+ (NADP) Night + 2 L-glutamate (GLT) Night  (cytoplasm Night)

885. EC 2.6.1.79 (PREPHENATE-TRANSAMINE-RXN) (PREPHENATE_TRANSAMINE_RXN_Night)
   PREPHENATE Night + L-glutamate (GLT) Night ⇌ L-arogenate (CPD-659) Night + 2-oxoglutarate (2-KETOGLUTARATE) Night  (cytoplasm Night)

886. EC 2.6.1.78 (PREPHENATE-ASP-TRANSAMINE-RXN) (PREPHENATE_ASP_TRANSAMINE_RXN_Night)
   L-arogenate (CPD-659) Night + oxaloacetate (OXALACETIC_ACID) Night ⇌ L-ASPARTATE Night + PREPHENATE Night  (cytoplasm Night)

887. EC 6.3.5.4 (ASNSYNB-RXN) (ASNSYNB_RXN_Night)
   H2O (WATER) Night + L-ASPARTATE Night + L-glutamine (GLN) Night + ATP Night ⇌ AMP Night + diphosphate (PPI) Night + L-glutamate (GLT) Night + L-asparagine (ASN) Night + H+ (PROTON) Night  (cytoplasm Night)

888. EC 3.1.1.29 (RXN-12460) (RXN_12460_Night)
   |Charged-ASN-tRNAs| Night + H2O (WATER) Night ⇌ |ASN-tRNAs| Night + 2 H+ (PROTON) Night + L-asparagine (ASN) Night  (cytoplasm Night)

889. EC 6.1.1.22 (ASPARAGINE--TRNA-LIGASE-RXN) (ASPARAGINE__TRNA_LIGASE_RXN_Night)
   |ASN-tRNAs| Night + H+ (PROTON) Night + ATP Night + L-asparagine (ASN) Night ⇌ AMP Night + diphosphate (PPI) Night + |Charged-ASN-tRNAs| Night  (cytoplasm Night)

890. EC 2.5.1.- (RXN-7674) (RXN_7674_Night)
   chlorophyllide b (CPD-7014) Night + phytyl diphosphate (PHYTYL-PYROPHOSPHATE) Night + H+ (PROTON) Night ⇌ chlorophyll b (CHLOROPHYLL-B) Night + diphosphate (PPI) Night  (cytoplasm Night)

891. EC 1.1.1.294 (RXN-7678-CPD-7016/NADP//CHLOROPHYLL-B/NADPH/PROTON.42.) (RXN_7678_CPD_7016_NADP__CHLOROPHYLL_B_NADPH_PROTON_42__Night)
   NADPH Night + chlorophyll b (CHLOROPHYLL-B) Night + H+ (PROTON) Night ⇌ 71-hydroxychlorophyll a (CPD-7016) Night + NADP+ (NADP) Night  (cytoplasm Night)

892. EC 1.17.7.2 (RXN-7679) (RXN_7679_Night)
   2 |Reduced-ferredoxins| Night + 71-hydroxychlorophyll a (CPD-7016) Night + 2 H+ (PROTON) Night ⇌ H2O (WATER) Night + chlorophyll a (CHLOROPHYLL-A) Night + 2 |Oxidized-ferredoxins| Night  (cytoplasm Night)

893. EC 1.8.7.1 (SULFITE-REDUCTASE-FERREDOXIN-RXN) (SULFITE_REDUCTASE_FERREDOXIN_RXN_Night)
   sulfite (SO3) Night + 3 |Reduced-ferredoxins| Night + 8 H+ (PROTON) Night ⇌ hydrogen sulfide (HS) Night + 3 H2O (WATER) Night + 3 |Oxidized-ferredoxins| Night  (cytoplasm Night)

894. EC 1.17.7.1 (RXN0-882) (RXN0_882_Night)
   2-C-methyl-D-erythritol-2,4-cyclodiphosphate (2C-METH-D-ERYTHRITOL-CYCLODIPHOSPHATE) Night + 2 |Reduced-ferredoxins| Night + H+ (PROTON) Night ⇌ 1-hydroxy-2-methyl-2-(E)-butenyl 4-diphosphate (HYDROXY-METHYL-BUTENYL-DIP) Night + H2O (WATER) Night + 2 |Oxidized-ferredoxins| Night  (cytoplasm Night)

895. EC 1.17.1.2 (RXN0-884) (RXN0_884_Night)
   1-hydroxy-2-methyl-2-(E)-butenyl 4-diphosphate (HYDROXY-METHYL-BUTENYL-DIP) Night + NADH-P-OR-NOP Night + H+ (PROTON) Night ⇌ H2O (WATER) Night + NAD-P-OR-NOP Night + dimethylallyl diphosphate (CPD-4211) Night  (cytoplasm Night)

896. EC 2.5.1.1 (GPPSYN-RXN) (GPPSYN_RXN_Night)
   isopentenyl diphosphate (DELTA3-ISOPENTENYL-PP) Night + dimethylallyl diphosphate (CPD-4211) Night ⇌ geranyl diphosphate (GERANYL-PP) Night + diphosphate (PPI) Night  (cytoplasm Night)

897. EC 2.5.1.84 (TRANS-OCTAPRENYLTRANSTRANSFERASE-RXN) (TRANS_OCTAPRENYLTRANSTRANSFERASE_RXN_Night)
   geranyl diphosphate (GERANYL-PP) Night + 7 isopentenyl diphosphate (DELTA3-ISOPENTENYL-PP) Night ⇌ 7 diphosphate (PPI) Night + all-trans-nonaprenyl diphosphate (SOLANESYL-PYROPHOSPHATE) Night  (cytoplasm Night)

898. EC 3.6.1.1 (INORGPYROPHOSPHAT-RXN) (INORGPYROPHOSPHAT_RXN_Night)
   H2O (WATER) Night + diphosphate (PPI) Night ⇌ 2 phosphate (|Pi|) Night + H+ (PROTON) Night  (cytoplasm Night)

899. EC 2.7.1.6 (GALACTOKIN-RXN) (GALACTOKIN_RXN_Night)
   ALPHA-D-GALACTOSE Night + ATP Night ⇌ alpha-D-galactose 1-phosphate (GALACTOSE-1P) Night + ADP Night + H+ (PROTON) Night  (cytoplasm Night)

900. EC 2.7.7.12 (GALACTURIDYLYLTRANS-RXN) (GALACTURIDYLYLTRANS_RXN_Night)
   alpha-D-galactose 1-phosphate (GALACTOSE-1P) Night + UDP-GLUCOSE Night ⇌ UDP-alpha-D-galactose (CPD-14553) Night + alpha-D-glucose 1-phosphate (GLC-1-P) Night  (cytoplasm Night)

901. EC 2.4.1.156 (2.4.1.156-RXN) (EC_2_4_1_156_Night)
   indol-3-yl-acetyl-myo-inositol (CPD-165) Night + UDP-alpha-D-galactose (CPD-14553) Night ⇌ 5-O-(indol-3-ylacetyl-myo-inositol) D-galactoside (5-O-INDOL-3-YLACETYL-MYO-ETCETERA) Night + UDP Night + H+ (PROTON) Night  (cytoplasm Night)

902. EC 3.6.1.15 (NUCLEOSIDE-TRIPHOSPHATASE-RXN-DCTP/WATER//DCDP/Pi/PROTON.27.) (NUCLEOSIDE_TRIPHOSPHATASE_RXN_DCTP_WATER__DCDP_Pi_PROTON_27__Night)
   DCTP Night + H2O (WATER) Night ⇌ DCDP Night + phosphate (|Pi|) Night + H+ (PROTON) Night  (cytoplasm Night)

903. EC 2.7.4.6 (DCDPKIN-RXN) (DCDPKIN_RXN_Night)
   ATP Night + DCDP Night ⇌ ADP Night + DCTP Night  (cytoplasm Night)

904. RXN0-723 (RXN0_723_Night)
   |Reduced-flavodoxins| Night + CTP Night ⇌ |Oxidized-flavodoxins| Night + H2O (WATER) Night + DCTP Night  (cytoplasm Night)

905. EC 3.6.1.12 (DCTP-PYROPHOSPHATASE-RXN) (DCTP_PYROPHOSPHATASE_RXN_Night)
   H2O (WATER) Night + DCTP Night ⇌ diphosphate (PPI) Night + DCMP Night + H+ (PROTON) Night  (cytoplasm Night)

906. EC 2.7.1.74 (DEOXYCYTIDINE-KINASE-RXN-DEOXYCYTIDINE/DUTP//DCMP/DUDP/PROTON.37.) (DEOXYCYTIDINE_KINASE_RXN_DEOXYCYTIDINE_DUTP__DCMP_DUDP_PROTON_37__Night)
   DUTP Night + DEOXYCYTIDINE Night ⇌ DUDP Night + DCMP Night + H+ (PROTON) Night  (cytoplasm Night)

907. EC 2.7.1.74 (DEOXYCYTIDINE-KINASE-RXN-DEOXYCYTIDINE/UTP//DCMP/UDP/PROTON.35.) (DEOXYCYTIDINE_KINASE_RXN_DEOXYCYTIDINE_UTP__DCMP_UDP_PROTON_35__Night)
   UTP Night + DEOXYCYTIDINE Night ⇌ UDP Night + DCMP Night + H+ (PROTON) Night  (cytoplasm Night)

908. EC 2.7.4.14 (RXN-7913) (RXN_7913_Night)
   DCMP Night + ATP Night ⇌ ADP Night + DCDP Night  (cytoplasm Night)

909. EC 1.17.4.1 (CDPREDUCT-RXN) (CDPREDUCT_RXN_Night)
   |Red-Thioredoxin| Night + CDP Night ⇌ H2O (WATER) Night + |Ox-Thioredoxin| Night + DCDP Night  (cytoplasm Night)

910. EC 2.7.4.- (RXN-7763-CPD-7025/DCTP//PHYTYL-PYROPHOSPHATE/DCDP.41.) (RXN_7763_CPD_7025_DCTP__PHYTYL_PYROPHOSPHATE_DCDP_41__Night)
   phytyl monophosphate (CPD-7025) Night + DCTP Night ⇌ phytyl diphosphate (PHYTYL-PYROPHOSPHATE) Night + DCDP Night  (cytoplasm Night)

911. EC 2.7.1.74 (DEOXYCYTIDINE-KINASE-RXN-DEOXYCYTIDINE/DCTP//DCMP/DCDP/PROTON.37.) (DEOXYCYTIDINE_KINASE_RXN_DEOXYCYTIDINE_DCTP__DCMP_DCDP_PROTON_37__Night)
   DEOXYCYTIDINE Night + DCTP Night ⇌ DCMP Night + H+ (PROTON) Night + DCDP Night  (cytoplasm Night)

912. EC 2.7.1.74 (DEOXYCYTIDINE-KINASE-RXN-DEOXYCYTIDINE/TTP//DCMP/TDP/PROTON.35.) (DEOXYCYTIDINE_KINASE_RXN_DEOXYCYTIDINE_TTP__DCMP_TDP_PROTON_35__Night)
   DEOXYCYTIDINE Night + dTTP (TTP) Night ⇌ dTDP (TDP) Night + DCMP Night + H+ (PROTON) Night  (cytoplasm Night)

913. EC 2.7.1.74 (DEOXYCYTIDINE-KINASE-RXN-DEOXYCYTIDINE/DATP//DCMP/DADP/PROTON.37.) (DEOXYCYTIDINE_KINASE_RXN_DEOXYCYTIDINE_DATP__DCMP_DADP_PROTON_37__Night)
   DEOXYCYTIDINE Night + DATP Night ⇌ DCMP Night + DADP Night + H+ (PROTON) Night  (cytoplasm Night)

914. EC 1.17.4.1 (ADPREDUCT-RXN) (ADPREDUCT_RXN_Night)
   DADP Night + H2O (WATER) Night + |Ox-Thioredoxin| Night ⇌ |Red-Thioredoxin| Night + ADP Night  (cytoplasm Night)

915. EC 1.17.4.1 (GDPREDUCT-RXN) (GDPREDUCT_RXN_Night)
   DGDP Night + |Ox-Thioredoxin| Night + H2O (WATER) Night ⇌ |Red-Thioredoxin| Night + GDP Night  (cytoplasm Night)

916. EC 1.17.4.1 (UDPREDUCT-RXN) (UDPREDUCT_RXN_Night)
   UDP Night + |Red-Thioredoxin| Night ⇌ H2O (WATER) Night + DUDP Night + |Ox-Thioredoxin| Night  (cytoplasm Night)

917. EC 3.6.1.15 (NUCLEOSIDE-TRIPHOSPHATASE-RXN-DUTP/WATER//DUDP/Pi/PROTON.27.) (NUCLEOSIDE_TRIPHOSPHATASE_RXN_DUTP_WATER__DUDP_Pi_PROTON_27__Night)
   DUTP Night + H2O (WATER) Night ⇌ DUDP Night + phosphate (|Pi|) Night + H+ (PROTON) Night  (cytoplasm Night)

918. EC 2.7.4.6 (DUDPKIN-RXN) (DUDPKIN_RXN_Night)
   DUDP Night + ATP Night ⇌ DUTP Night + ADP Night  (cytoplasm Night)

919. RXN0-724 (RXN0_724_Night)
   |Reduced-flavodoxins| Night + UTP Night ⇌ H2O (WATER) Night + DUTP Night + |Oxidized-flavodoxins| Night  (cytoplasm Night)

920. EC 3.6.1.23 (DUTP-PYROP-RXN) (DUTP_PYROP_RXN_Night)
   H2O (WATER) Night + DUTP Night ⇌ diphosphate (PPI) Night + H+ (PROTON) Night + DUMP Night  (cytoplasm Night)

921. EC 2.1.1.45 (THYMIDYLATESYN-RXN) (THYMIDYLATESYN_RXN_Night)
   DUMP Night + 5,10-methylenetetrahydrofolate (METHYLENE-THF) Night ⇌ 7,8-dihydrofolate (DIHYDROFOLATE) Night + dTMP (TMP) Night  (cytoplasm Night)

922. EC 1.5.1.3 (DIHYDROFOLATEREDUCT-RXN) (DIHYDROFOLATEREDUCT_RXN_Night)
   NADPH Night + 7,8-dihydrofolate (DIHYDROFOLATE) Night + H+ (PROTON) Night ⇌ tetrahydrofolate (THF) Night + NADP+ (NADP) Night  (cytoplasm Night)

923. EC 1.3.1.42 (12-OXOPHYTODIENOATE-REDUCTASE-RXN) (_12_OXOPHYTODIENOATE_REDUCTASE_RXN_Night)
   12-oxo-cis-10,15-phytodienoate (CPD-729) Night + NADPH Night + H+ (PROTON) Night ⇌ 3-oxo-2-(cis-2'-pentenyl)-cyclopentane-1-octanoate (CPD-730) Night + NADP+ (NADP) Night  (cytoplasm Night)

924. EC 1.1.1.285 (1.1.1.285-RXN-CPD-7227/NADP//CPD-7228/NADPH/PROTON.37.) (_1_1_1_285_RXN_CPD_7227_NADP__CPD_7228_NADPH_PROTON_37__Night)
   3''-deamino-3''-oxonicotianamine (CPD-7228) Night + NADPH Night + H+ (PROTON) Night ⇌ 2'-deoxymugineic acid (CPD-7227) Night + NADP+ (NADP) Night  (cytoplasm Night)

925. EC 1.1.1.285 (1.1.1.285-RXN) (EC_1_1_1_285_Night)
   3''-deamino-3''-oxonicotianamine (CPD-7228) Night + NADH-P-OR-NOP Night + H+ (PROTON) Night ⇌ NAD-P-OR-NOP Night + 2'-deoxymugineic acid (CPD-7227) Night  (cytoplasm Night)

926. EC 1.1.1.285 (1.1.1.285-RXN-CPD-7227/NAD//CPD-7228/NADH/PROTON.35.) (_1_1_1_285_RXN_CPD_7227_NAD__CPD_7228_NADH_PROTON_35__Night)
   3''-deamino-3''-oxonicotianamine (CPD-7228) Night + NADH Night + H+ (PROTON) Night ⇌ 2'-deoxymugineic acid (CPD-7227) Night + NAD+ (NAD) Night  (cytoplasm Night)

927. EC 3.6.1.22 (NADPYROPHOSPHAT-RXN) (NADPYROPHOSPHAT_RXN_Night)
   H2O (WATER) Night + NAD+ (NAD) Night ⇌ AMP Night + beta-nicotinamide D-ribonucleotide (NICOTINAMIDE_NUCLEOTIDE) Night + 2 H+ (PROTON) Night  (cytoplasm Night)

928. EC 3.2.2.14 (NMNNUCLEOSID-RXN) (NMNNUCLEOSID_RXN_Night)
   H2O (WATER) Night + beta-nicotinamide D-ribonucleotide (NICOTINAMIDE_NUCLEOTIDE) Night ⇌ D-ribose 5-phosphate (RIBOSE-5P) Night + H+ (PROTON) Night + nicotinamide (NIACINAMIDE) Night  (cytoplasm Night)

929. EC 3.2.2.- (RXN-8441-NICOTINAMIDE_RIBOSE/WATER//CPD0-1108/NIACINAMIDE/PROTON.56.) (RXN_8441_NICOTINAMIDE_RIBOSE_WATER__CPD0_1108_NIACINAMIDE_PROTON_56__Night)
   1-(beta-D ribofuranosyl)nicotinamide (NICOTINAMIDE_RIBOSE) Night + H2O (WATER) Night ⇌ beta-D-ribofuranose (CPD0-1108) Night + H+ (PROTON) Night + nicotinamide (NIACINAMIDE) Night  (cytoplasm Night)

930. EC 3.2.2.1 (RXN0-366-GUANOSINE/WATER//CPD0-1108/GUANINE.35.) (RXN0_366_GUANOSINE_WATER__CPD0_1108_GUANINE_35__Night)
   H2O (WATER) Night + GUANOSINE Night ⇌ GUANINE Night + beta-D-ribofuranose (CPD0-1108) Night  (cytoplasm Night)

931. RXN-4541 (RXN-4541-CPD-4442/WATER//CPD0-1108/CPD-4441.35.) (RXN_4541_CPD_4442_WATER__CPD0_1108_CPD_4441_35__Night)
   cis-zeatin riboside (CPD-4442) Night + H2O (WATER) Night ⇌ cis-zeatin (CPD-4441) Night + beta-D-ribofuranose (CPD0-1108) Night  (cytoplasm Night)

932. RXN0-5305 (RXN0_5305_Night)
   beta-D-ribofuranose (CPD0-1108) Night ⇌ RIBOSE Night  (cytoplasm Night)

933. EC 3.2.2.3 (URIDINE-NUCLEOSIDASE-RXN) (URIDINE_NUCLEOSIDASE_RXN_Night)
   URIDINE Night + H2O (WATER) Night ⇌ URACIL Night + RIBOSE Night  (cytoplasm Night)

934. RXN-7002 (RXN_7002_Night)
   RIBOSE-1-ARSENATE Night + dihydrolipoate (CPD-296) Night + H+ (PROTON) Night ⇌ (R)-lipoate (LIPOIC-ACID) Night + arsenite (CPD-763) Night + RIBOSE Night  (cytoplasm Night)

935. RXN-7002 (RXN-7002-RIBOSE-1-ARSENATE/CPD-296/PROTON//CPD0-1108/CPD-763/LIPOIC-ACID.64.) (RXN_7002_RIBOSE_1_ARSENATE_CPD_296_PROTON__CPD0_1108_CPD_763_LIPOIC_ACID_64__Night)
   RIBOSE-1-ARSENATE Night + H+ (PROTON) Night + dihydrolipoate (CPD-296) Night ⇌ (R)-lipoate (LIPOIC-ACID) Night + arsenite (CPD-763) Night + beta-D-ribofuranose (CPD0-1108) Night  (cytoplasm Night)

936. EC 3.2.2.1 (RXN0-363) (RXN0_363_Night)
   H2O (WATER) Night + XANTHOSINE Night ⇌ RIBOSE Night + XANTHINE Night  (cytoplasm Night)

937. EC 3.2.2.1 (RXN0-366) (RXN0_366_Night)
   H2O (WATER) Night + GUANOSINE Night ⇌ RIBOSE Night + GUANINE Night  (cytoplasm Night)

938. EC 2.4.2.8 (GUANPRIBOSYLTRAN-RXN) (GUANPRIBOSYLTRAN_RXN_Night)
   5-phospho-alpha-D-ribose 1-diphosphate (PRPP) Night + GUANINE Night ⇌ diphosphate (PPI) Night + GMP Night  (cytoplasm Night)

939. EC 3.1.3.5 (RXN-7609) (RXN_7609_Night)
   H2O (WATER) Night + GMP Night ⇌ phosphate (|Pi|) Night + GUANOSINE Night  (cytoplasm Night)

940. EC 2.7.1.73 (GUANOSINEKIN-RXN) (GUANOSINEKIN_RXN_Night)
   GUANOSINE Night + ATP Night ⇌ GMP Night + H+ (PROTON) Night + ADP Night  (cytoplasm Night)

941. EC 3.6.1.19 (3.6.1.19-RXN-GTP/WATER//GMP/PPI/PROTON.26.) (_3_6_1_19_RXN_GTP_WATER__GMP_PPI_PROTON_26__Night)
   GTP Night + H2O (WATER) Night ⇌ diphosphate (PPI) Night + GMP Night + H+ (PROTON) Night  (cytoplasm Night)

942. EC 2.7.4.8 (GUANYL-KIN-RXN) (GUANYL_KIN_RXN_Night)
   GMP Night + ATP Night ⇌ GDP Night + ADP Night  (cytoplasm Night)

943. EC 4.2.3.19 (4.2.3.19-RXN) (EC_4_2_3_19_Night)
   ent-copalyl diphosphate (ENT-COPALYL-DIPHOSPHATE) Night ⇌ diphosphate (PPI) Night + ent-kaurene (CPD1F-128) Night  (cytoplasm Night)

944. EC 6.3.-.- (RXN-2944) (RXN_2944_Night)
   L-alanine (L-ALPHA-ALANINE) Night + indole-3-acetate (INDOLE_ACETATE_AUXIN) Night + ATP Night ⇌ indole-3-acetyl-alanine (INDOLE-3-ACETYL-ALA) Night + AMP Night + diphosphate (PPI) Night + H+ (PROTON) Night  (cytoplasm Night)

945. EC 3.5.1.- (RXN-2981) (RXN_2981_Night)
   H2O (WATER) Night + indole-3-acetyl-alanine (INDOLE-3-ACETYL-ALA) Night ⇌ L-alanine (L-ALPHA-ALANINE) Night + indole-3-acetate (INDOLE_ACETATE_AUXIN) Night  (cytoplasm Night)

946. EC 6.3.-.- (RXN-2945) (RXN_2945_Night)
   indole-3-acetate (INDOLE_ACETATE_AUXIN) Night + ATP Night + L-leucine (LEU) Night ⇌ indole-3-acetyl-leucine (INDOLE-3-ACETYL-LEU) Night + AMP Night + diphosphate (PPI) Night + H+ (PROTON) Night  (cytoplasm Night)

947. EC 3.5.1.- (RXN-2982) (RXN_2982_Night)
   H2O (WATER) Night + indole-3-acetyl-leucine (INDOLE-3-ACETYL-LEU) Night ⇌ indole-3-acetate (INDOLE_ACETATE_AUXIN) Night + L-leucine (LEU) Night  (cytoplasm Night)

948. EC 3.1.-.- (RXN-3163) (RXN_3163_Night)
   INDOLE-3-ACETYL-BETA-6-D-GLUCOSE Night + H2O (WATER) Night ⇌ beta-D-glucose (GLC) Night + indole-3-acetate (INDOLE_ACETATE_AUXIN) Night + H+ (PROTON) Night  (cytoplasm Night)

949. EC 3.2.1.45 (GLUCOSYLCERAMIDASE-RXN) (GLUCOSYLCERAMIDASE_RXN_Night)
   |Glucosyl-Cermaides| Night + H2O (WATER) Night ⇌ |Ceramides| Night + beta-D-glucose (GLC) Night  (cytoplasm Night)

950. EC 2.4.1.80 (CERAMIDE-GLUCOSYLTRANSFERASE-RXN) (CERAMIDE_GLUCOSYLTRANSFERASE_RXN_Night)
   |Ceramides| Night + H+ (PROTON) Night + UDP-GLUCOSE Night ⇌ |Glucosyl-Ceramides| Night + UDP Night  (cytoplasm Night)

951. RXN-11341 (RXN_11341_Night)
   |Glucosyl-Ceramides| Night ⇌ |Glucosyl-Cermaides| Night + 2 H+ (PROTON) Night  (cytoplasm Night)

952. EC 2.7.1.36 (MEVALONATE-KINASE-RXN) (MEVALONATE_KINASE_RXN_Night)
   (R)-mevalonate (MEVALONATE) Night + ATP Night ⇌ mevalonate-5-phosphate (CPD-499) Night + H+ (PROTON) Night + ADP Night  (cytoplasm Night)

953. EC 2.7.4.2 (PHOSPHOMEVALONATE-KINASE-RXN) (PHOSPHOMEVALONATE_KINASE_RXN_Night)
   mevalonate-5-phosphate (CPD-499) Night + ATP Night ⇌ mevalonate-diphosphate (CPD-641) Night + ADP Night  (cytoplasm Night)

954. EC 4.1.1.33 (DIPHOSPHOMEVALONTE-DECARBOXYLASE-RXN) (DIPHOSPHOMEVALONTE_DECARBOXYLASE_RXN_Night)
   mevalonate-diphosphate (CPD-641) Night + ATP Night ⇌ phosphate (|Pi|) Night + CO2 (CARBON-DIOXIDE) Night + ADP Night + isopentenyl diphosphate (DELTA3-ISOPENTENYL-PP) Night  (cytoplasm Night)

955. EC 2.5.1.29 (FARNESYLTRANSTRANSFERASE-RXN) (FARNESYLTRANSTRANSFERASE_RXN_Night)
   (2E,6E)-farnesyl diphosphate (FARNESYL-PP) Night + isopentenyl diphosphate (DELTA3-ISOPENTENYL-PP) Night ⇌ diphosphate (PPI) Night + all-trans-geranyl-geranyl diphosphate (GERANYLGERANYL-PP) Night  (cytoplasm Night)

956. EC 5.5.1.13 (5.5.1.13-RXN) (EC_5_5_1_13_Night)
   all-trans-geranyl-geranyl diphosphate (GERANYLGERANYL-PP) Night ⇌ ent-copalyl diphosphate (ENT-COPALYL-DIPHOSPHATE) Night  (cytoplasm Night)

957. EC 1.3.1.83 (RXN-10625) (RXN_10625_Night)
   3 NADP+ (NADP) Night + phytyl diphosphate (PHYTYL-PYROPHOSPHATE) Night ⇌ 3 NADPH Night + 3 H+ (PROTON) Night + all-trans-geranyl-geranyl diphosphate (GERANYLGERANYL-PP) Night  (cytoplasm Night)

958. EC 1.2.1.- (RXN-6382-CPD-6082/NADP/WATER//B-ALANINE/NADPH/PROTON.44.) (RXN_6382_CPD_6082_NADP_WATER__B_ALANINE_NADPH_PROTON_44__Night)
   H2O (WATER) Night + 3-aminopropanal (CPD-6082) Night + NADP+ (NADP) Night ⇌ NADPH Night + beta-alanine (B-ALANINE) Night + 2 H+ (PROTON) Night  (cytoplasm Night)